Porphyrin and chlorophyll metabolism in Chlamydia trachomatis D/SotonD6
Subsystem of Path2Models BMID000000142357, a genome-scale metabolic model of Chlamydia trachomatis D/SotonD6. It holds 13 reactions and 20 genes.
The model assigns no subsystems; reactions are grouped by the KEGG pathway of their KEGG reaction, so a group may be only a fragment of its pathway. Arrows are two-way because the pipeline did not curate directions.

1. protoheme ferro-lyase (protoporphyrin-forming) (MNXR55401_i), EC 4.99.1.1
   2 H(+) + heme b ⇌ Fe(2+) + Protoporphyrin  (intracellular)
   Genes: SOTOND6_00514 or MetaCyc_GJU4_515_MONOMER

2. protoporphyrinogen-IX:oxygen oxidoreductase (MNXR56673_i), EC 1.3.3.4
   3 hydrogen peroxide + Protoporphyrin ⇌ protoporphyrinogen(2-) + 3 dioxygen  (intracellular)
   Genes: SOTOND6_00794 or MetaCyc_GJU4_790_MONOMER

3. Coproporphyrinogen:oxygen oxidoreductase(decarboxylating) (MNXR1272_i), EC 1.3.3.3
   2 H(+) + dioxygen + coproporphyrinogen III(4-) ⇌ 2 CO(2) + 2 H2O + protoporphyrinogen(2-)  (intracellular)
   Genes: SOTOND6_00054 or SOTOND6_00795 or MetaCyc_GJU4_791_MONOMER

4. coproporphyrinogen-III:S-adenosyl-L-methionine oxidoreductase(decarboxylating) (MNXR1273_i), EC 1.3.99.22
   2 CO(2) + 2 5'-deoxyadenosine + protoporphyrinogen(2-) + 2 L-methionine zwitterion ⇌ 2 S-adenosyl-L-methionine + coproporphyrinogen III(4-)  (intracellular)
   Genes: SOTOND6_00054 or SOTOND6_00795 or MetaCyc_GJU4_55_MONOMER

5. Uroporphyrinogen-III carboxy-lyase (MNXR5288_i), EC 4.1.1.37
   4 H(+) + uroporphyrinogen III(8-) ⇌ 4 CO(2) + coproporphyrinogen III(4-)  (intracellular)
   Genes: SOTOND6_00796 or MetaCyc_GJU4_792_MONOMER

6. Uroporphyrinogen I carboxy-lyase (MNXR5289_i), EC 4.1.1.37
   4 H(+) + uroporphyrinogen I ⇌ 4 CO(2) + coproporphyrinogen I  (intracellular)
   Genes: SOTOND6_00796 or MetaCyc_GJU4_792_MONOMER

7. protoporphyrinogen IX:menaquinone oxidoreductase (MNXR61165_i), EC 1.3.5.3
   Protoporphyrin + 3 Menaquinol ⇌ protoporphyrinogen(2-) + 3 Menaquinone  (intracellular)
   Genes: SOTOND6_00794

8. Hydroxymethylbilane hydro-lyase(cyclizing) (MNXR5287_i), EC 4.2.1.75
   H2O + uroporphyrinogen III(8-) ⇌ preuroporphyrinogen(8-)  (intracellular)
   Genes: SOTOND6_00456

9. porphobilinogen:(4-[2-carboxyethyl]-3-[carboxymethyl]pyrrol-2-yl)methyltransferase (hydrolysing) (MNXR2980_i), EC 2.5.1.61, 4.2.1.24, 4.3.1.8
   H2O + 4 porphobilinogen(1-) ⇌ 4 NH4(+) + preuroporphyrinogen(8-)  (intracellular)
   Genes: SOTOND6_00308

10. 5-aminolevulinate hydro-lyase (adding 5-aminolevulinate and cyclizing; porphobilinogen-forming) (MNXR4380_i), EC 4.2.1.24
   H(+) + 2 H2O + porphobilinogen(1-) ⇌ 2 5-aminolevulinate  (intracellular)
   Genes: SOTOND6_00670 or MetaCyc_GJU4_667_MONOMER

11. (S)-4-Amino-5-oxopentanoate 4,5-aminomutase (MNXR2422_i), EC 5.4.3.8
   5-aminolevulinate ⇌ (S)-4-amino-5-oxopentanoic acid zwitterion  (intracellular)
   Genes: SOTOND6_00217 or MetaCyc_GJU4_221_MONOMER

12. L-glutamate-semialdehyde: NADP+ oxidoreductase(L-glutamyl-tRNA(Glu)-forming) (MNXR48203_i), EC 1.2.1.70
   H(+) + NADPH + L-glutamyl-tRNA(Glu) ⇌ (S)-4-amino-5-oxopentanoic acid zwitterion + NADP(+) + tRNA(Glu)  (intracellular)
   Genes: SOTOND6_00702 or MetaCyc_GJU4_699_MONOMER

13. L-glutamate:tRNA(Glu) ligase (AMP-forming) (MNXR48752_i), EC 6.1.1.17, 6.1.1.24
   ATP + L-glutamate + tRNA(Glu) ⇌ diphosphate(3-) + AMP + L-glutamyl-tRNA(Glu)  (intracellular)
   Genes: SOTOND6_00469 or MetaCyc_GJU4_472_MONOMER

Genes: SOTOND6_00054, SOTOND6_00795, MetaCyc_GJU4_55_MONOMER, SOTOND6_00514, MetaCyc_GJU4_515_MONOMER, SOTOND6_00794, MetaCyc_GJU4_790_MONOMER, SOTOND6_00796, MetaCyc_GJU4_792_MONOMER, SOTOND6_00456, SOTOND6_00308, SOTOND6_00670, MetaCyc_GJU4_667_MONOMER, SOTOND6_00217, MetaCyc_GJU4_221_MONOMER, SOTOND6_00702, MetaCyc_GJU4_699_MONOMER, SOTOND6_00469, MetaCyc_GJU4_472_MONOMER, MetaCyc_GJU4_791_MONOMER